Path2Models BMID000000141938: Dioxin degradation
Organism: Parvibaculum lavamentivorans (strain DS-1 / DSM 13023 / NCIMB 13966)
6 reactions and 11 genes.
The model assigns no subsystems; reactions are grouped by the KEGG pathway of their KEGG reaction, so a group may be only a fragment of its pathway. Arrows are two-way because the pipeline did not curate directions.

reaction | equation | compartment | EC | gene rule | PMID
MNXR6788_i: biphenyl,NADH2:oxygen oxidoreductase (2,3-hydroxylating) | H(+) + NADH(2-) + biphenyl + dioxygen <=> (1S,2R)-3-phenylcyclohexa-3,5-diene-1,2-diol + NAD(+) | intracellular | 1.14.12.18 | Plav_0127 | -
MNXR15995_i: biphenyl,NADH:oxygen oxidoreductase (2,3-hydroxylating) | H(+) + biphenyl + dioxygen + NADPH <=> (1S,2R)-3-phenylcyclohexa-3,5-diene-1,2-diol + NADP(+) | intracellular | 1.14.12.18 | Plav_0127 | -
MNXR15994_i: R05262 | H(+) + dioxygen + NADPH + 4-chlorobiphenyl <=> NADP(+) + (1S,2R)-3-(4-chlorophenyl)cyclohexa-3,5-diene-1,2-diol | intracellular | 1.14.12.18 | Plav_0127 | -
MNXR15993_i: biphenyl,NADH:oxygen oxidoreductase (2,3-hydroxylating) | H(+) + NADH(2-) + dioxygen + 4-chlorobiphenyl <=> (1S,2R)-3-(4-chlorophenyl)cyclohexa-3,5-diene-1,2-diol + NAD(+) | intracellular | 1.14.12.18 | Plav_0127 | -
MNXR353_i: acetaldehyde:NAD+ oxidoreductase (CoA-acetylating) | H(+) + NADH(2-) + acetyl-CoA(4-) <=> CoA + acetaldehyde + NAD(+) | intracellular | 1.2.1.10 | MetaCyc_GHQA_92_MONOMER or MetaCyc_GHQA_168_MONOMER or MetaCyc_GHQA_1036_MONOMER or MetaCyc_GHQA_1048_MONOMER or MetaCyc_GHQA_1812_MONOMER or MetaCyc_GHQA_1885_MONOMER or MetaCyc_GHQA_2403_MONOMER or MetaCyc_GHQA_2828_MONOMER or MetaCyc_GHQA_3299_MONOMER | -
MNXR59375_i: 4-Oxalocrotonate carboxy-lyase | H(+) + (3E)-2-oxohex-3-enedioate <=> CO(2) + 2-Hydroxy-2,4-pentadienoate | intracellular | 4.1.1.77 | MetaCyc_GHQA_1816_MONOMER | -

Genes: Plav_0127, MetaCyc_GHQA_1816_MONOMER, MetaCyc_GHQA_92_MONOMER, MetaCyc_GHQA_168_MONOMER, MetaCyc_GHQA_1036_MONOMER, MetaCyc_GHQA_1048_MONOMER, MetaCyc_GHQA_1812_MONOMER, MetaCyc_GHQA_1885_MONOMER, MetaCyc_GHQA_2403_MONOMER, MetaCyc_GHQA_2828_MONOMER, MetaCyc_GHQA_3299_MONOMER